Exchange and demand reactions in an organism or community that the file does not name
Subsystem of iNV706 (Fxe/biomodels), a genome-scale metabolic model of an organism or community that the file does not name. It holds 7 reactions.

Boundary reactions, cell, both ways: hydrogen sulfide; 2-phenylethylamine; cadaverine; methanethiol; typtamine; propanoate; tyramine.